One subsystem of Burkholderia_SEED_model (YongNie-PKU/GSMM-models), a genome-scale metabolic model of an organism or community that the file does not name: 37 reactions and 77 genes.
The model file names no subsystems; reactions are grouped by the subsystem or pathway that their identifiers have in BiGG, VMH, KEGG or MetaCyc, so a group may be only a fragment of its pathway.

1. Creatinine iminohydrolase, EC 3.5.4.1, 3.5.4.21
   H2O + H+ + Creatinine <-> NH3 + N-Methylhydantoin  (cytosol_0)
   Genes: ABE34291.1 or ABE32052.1

2. 1-Pyrroline-4-hydroxy-2-carboxylate aminohydrolase (decyclizing), EC 3.5.4.22
   NH3 + 2,5-Dioxopentanoate -> H2O + H+ + 1-Pyrroline-4-hydroxy-2-carboxylate  (cytosol_0)
   Genes: (ABE34547.1 or ABE35081.1) or ABE32050.1

3. gamma-glutamyl-gamma aminobutyric acid dehydrogenase, EC 1.2.1.-
   H2O + NADP + gamma-glutamyl-gamma-butyraldehyde -> NADPH + 2 H+ + gamma-Glutamyl-GABA  (cytosol_0)
   Genes: ABE35009.1 or ABE33110.1

4. L-Arginine iminohydrolase, EC 3.5.3.6
   H2O + L-Arginine -> NH3 + Citrulline  (cytosol_0)
   Genes: (ABE31089.1 or ABE36632.1) or (ABE36632.1 or ABE31089.1)

5. 4-Guanidinobutanamide amidohydrolase, EC 3.5.1.4
   H2O + 4-Guanidinobutanamide -> NH3 + 4-Guanidinobutanoate  (cytosol_0)
   Genes: ABE37168.1

6. 4-Guanidinobutanoate amidinohydrolase, EC 3.5.3.7
   H2O + 4-Guanidinobutanoate <-> Urea + GABA  (cytosol_0)
   Genes: ABE36684.1 or ABE31422.1 or ABE31463.1 or ABE30848.1

7. Urea:carbon-dioxide ligase (ADP-forming), EC 6.3.4.6
   ATP + Urea + H2CO3 -> ADP + Phosphate + H+ + Allophanate  (cytosol_0)
   Genes: ABE34580.1

8. Urea-1-carboxylate amidohydrolase, EC 3.5.1.54
   H2O + 3 H+ + Allophanate -> 2 CO2 + 2 NH3  (cytosol_0)
   Genes: (ABE34597.1 or ABE34579.1) or (ABE32736.1 and ABE32737.1)

9. L Arginine 4 aminobutanoate amidinotransferase, EC 2.1.4.1
   L-Arginine + GABA <-> Ornithine + 4-Guanidinobutanoate  (cytosol_0)
   Genes: ABE29665.1

10. N2-Acetyl-L-ornithine:L-glutamate N-acetyltransferase, EC 2.3.1.35
   L-Glutamate + N-Acetylornithine <-> Ornithine + N-Acetyl-L-glutamate  (cytosol_0)
   Genes: ABE32437.1

11. L ornithine carboxy lyase putrescine forming, EC 4.1.1.17
   Ornithine + H+ -> CO2 + Putrescine  (cytosol_0)
   Genes: (ABE36633.1 or ABE29508.1) or (ABE36325.1 or ABE32582.1)

12. L ornithine ammonia lyase cyclizing L proline forming, EC 4.3.1.12
   Ornithine -> NH3 + L-Proline  (cytosol_0)
   Genes: ABE31133.1 or ABE34203.1

13. L-Proline:NADP+ 5-oxidoreductase, EC 1.5.1.2
   NADP + L-Proline <-> NADPH + 2 H+ + 1-Pyrroline-5-carboxylate  (cytosol_0)
   Genes: ABE29017.1

14. L-Proline:NAD+ 5-oxidoreductase, EC 1.5.1.2
   NAD + L-Proline <-> NADH + 2 H+ + 1-Pyrroline-5-carboxylate  (cytosol_0)
   Genes: ABE29017.1

15. L-Proline,2-oxoglutarate:oxygen oxidoreductase (4-hydroxylating), EC 1.14.11.2, 1.14.11.57
   O2 + 2-Oxoglutarate + L-Proline -> CO2 + Succinate + trans-4-Hydroxy-L-proline  (cytosol_0)
   Genes: ABE35598.1 or ABE34757.1

16. N-succinyl-L-glutamate amidohydrolase, EC 3.5.1.96
   H2O + N-Succinyl-L-glutamate <-> L-Glutamate + Succinate  (cytosol_0)
   Genes: ABE30058.1 or ABE30058.1

17. N2-succinyl-L-ornithine:2-oxoglutarate 5-aminotransferase, EC 2.6.1.13, 2.6.1.81
   2-Oxoglutarate + N2-Succinyl-L-ornithine <-> L-Glutamate + N-Succinyl-L-glutamate 5-semialdehyde  (cytosol_0)
   Genes: ABE30053.1

18. ATP:L-glutamate 5-phosphotransferase, EC 2.7.2.11
   ATP + L-Glutamate <-> ADP + L-Glutamyl 5-phosphate  (cytosol_0)
   Genes: ABE32423.1

19. L glutamate 5 semialdehyde NADP plus 5 oxidoreductase phosphorylating, EC 1.2.1.41
   NADPH + H+ + L-Glutamyl 5-phosphate -> NADP + Phosphate + L-Glutamate5-semialdehyde  (cytosol_0)
   Genes: ABE32354.1

20. L-glutamate 5-semialdehyde dehydratase (spontaneous)
   L-Glutamate5-semialdehyde -> H2O + H+ + 1-Pyrroline-5-carboxylate  (cytosol_0)
   Genes: unknown gene

21. L-Glutamate 5-semialdehyde:NAD+ oxidoreductase, EC 1.2.1.88, 1.5.1.12
   H2O + NAD + L-Glutamate5-semialdehyde -> NADH + L-Glutamate + 2 H+  (cytosol_0)
   Genes: ABE32878.1

22. Acetyl-CoA:L-glutamate N-acetyltransferase, EC 2.3.1.1
   Acetyl-CoA + L-Glutamate -> CoA + H+ + N-Acetyl-L-glutamate  (cytosol_0)
   Genes: ABE32437.1 or ABE31442.1

23. N-succinyl-L-glutamate 5-semialdehyde:NAD+ oxidoreductase, EC 1.2.1.-, 1.2.1.71
   H2O + NAD + N-Succinyl-L-glutamate 5-semialdehyde -> NADH + 2 H+ + N-Succinyl-L-glutamate  (cytosol_0)
   Genes: ABE30056.1

24. trans-4-Hydroxy-L-proline 2-epimerase, EC 5.1.1.8
   trans-4-Hydroxy-L-proline <-> cis-4-Hydroxy-D-proline  (cytosol_0)
   Genes: (ABE35080.1 or ABE34545.1) or ABE35803.1

25. cis-4-Hydroxy-D-proline:oxygen oxidoreductase (deaminating), EC 1.4.3.3
   O2 + cis-4-Hydroxy-D-proline -> H2O2 + H+ + 1-Pyrroline-4-hydroxy-2-carboxylate  (cytosol_0)
   Genes: ABE35079.1

26. proline racemase, EC 5.1.1.4
   L-Proline <-> D-Proline  (cytosol_0)
   Genes: ABE35080.1 or ABE34545.1

27. D-Proline:oxygen oxidoreductase (deaminating), EC 1.4.3.3
   O2 + D-Proline -> H2O2 + H+ + 1-Pyrroline-2-carboxylate  (cytosol_0)
   Genes: ABE35079.1

28. N2-Acetyl-L-ornithine amidohydrolase, EC 3.5.1.14, 3.5.1.16
   H2O + N-Acetylornithine <-> Acetate + Ornithine  (cytosol_0)
   Genes: ABE34828.1

29. Carbamoyl-phosphate:L-ornithine carbamoyltransferase, EC 2.1.3.3
   Ornithine + Carbamoylphosphate -> Phosphate + H+ + Citrulline  (cytosol_0)
   Genes: ABE32177.1 or ABE36631.1 or ABE31090.1

30. L arginine carboxy lyase agmatine forming, EC 4.1.1.19
   L-Arginine + H+ -> CO2 + Agmatine  (cytosol_0)
   Genes: ABE29508.1

31. Agmatine amidinohydrolase, EC 3.5.3.11
   H2O + Agmatine -> Urea + Putrescine  (cytosol_0)
   Genes: ABE35008.1

32. carbamoyl-phosphate:N2-acetyl-L-ornithine carbamoyltransferase, EC 2.1.3.9
   Carbamoylphosphate + N-Acetylornithine -> Phosphate + H+ + N-Acetyl-L-citrulline  (cytosol_0)
   Genes: ABE33543.1 or ABE32368.1 or ABE34653.1

33. 4-Aminobutyraldehyde:NAD+ oxidoreductase, EC 1.2.1.3
   H2O + NADP + 4-Aminobutanal -> NADPH + 2 H+ + GABA  (cytosol_0)
   Genes: ABE35641.1 or ABE34979.1 or ABE29584.1 or ABE34472.1 or ABE37028.1 or ABE36972.1 or ABE29461.1 or ABE34832.1 or ABE36610.1 or ABE33447.1 or ABE35760.1 or ABE33726.1 or ABE36667.1 or ABE31136.1 or ABE34564.1 or ABE34012.1 or ABE32759.1 or ABE29390.1 or ABE36877.1 or ABE34948.1 or ABE28560.1 or ABE33275.1 or ABE33837.1 or ABE30244.1 or ABE29426.1 or ABE37134.1

34. 4-aminobutanal:NAD+ 1-oxidoreductase, EC 1.2.1.-, 1.2.1.19, 1.2.1.3
   H2O + NAD + 4-Aminobutanal -> NADH + 2 H+ + GABA  (cytosol_0)
   Genes: (ABE28560.1 or ABE36877.1 or ABE29390.1 or ABE34948.1 or ABE32759.1 or ABE37134.1 or ABE29426.1 or ABE30244.1 or ABE33837.1 or ABE33275.1 or ABE34832.1 or ABE36972.1 or ABE37028.1 or ABE29461.1 or ABE34472.1 or ABE34979.1 or ABE29584.1 or ABE35641.1 or ABE34012.1 or ABE36667.1 or ABE34564.1 or ABE31136.1 or ABE33726.1 or ABE35760.1 or ABE36610.1 or ABE33447.1) or ABE33110.1

35. rxn05126, EC 1.2.1.-
   H2O + NAD + gamma-glutamyl-gamma-butyraldehyde -> NADH + 2 H+ + gamma-Glutamyl-GABA  (cytosol_0)
   Genes: ABE35009.1 or ABE33110.1

36. N2-succinyl-L-arginine iminohydrolase (decarboxylating), EC 2.6.1.69, 3.5.3.23
   2 H2O + 2 H+ + N2-Succinyl-L-arginine -> CO2 + 2 NH3 + N2-Succinyl-L-ornithine  (cytosol_0)
   Genes: ABE30057.1 or (ABE31089.1 or ABE36632.1)

37. N acetyl L glutamate 5 semialdehyde NADP plus 5 oxidoreductase phosphrylating, EC 1.2.1.38
   NADPH + H+ + n-acetylglutamyl-phosphate -> NADP + Phosphate + 2-Acetamido-5-oxopentanoate  (cytosol_0)
   Genes: ABE32656.1

Subsystem: Arginine and proline metabolism